Cardiolipin Biosynthesis CL(a-13:0/a-15:0/18:2(9Z,11Z)/23:0) (SMP0543372, PW574086)

Organism: Bos taurus
Category: Metabolite Pathway / Metabolic
Propagated by homology from SMP0359488

Summary:
Cardiolipin (CL) is an important component of the inner mitochondrial membrane where it constitutes about 20% of the total lipid composition. It is essential for the optimal function of numerous enzymes that are involved in mitochondrial energy metabolism (Wikipedia). Cardiolipin biosynthesis occurs mainly in the mitochondria, but there also exists an alternative synthesis route for CDP-diacylglycerol that takes place in the endoplasmic reticulum. This second route may supplement this pathway. All membrane-localized enzymes are coloured dark green in the image. First, dihydroxyacetone phosphate (or glycerone phosphate) from glycolysis is used by the cytosolic enzyme glycerol-3-phosphate dehydrogenase [NAD(+)] to synthesize sn-glycerol 3-phosphate. Second, the mitochondrial outer membrane enzyme glycerol-3-phosphate acyltransferase esterifies an acyl-group to the sn-1 position of sn-glycerol 3-phosphate to form 1-acyl-sn-glycerol 3-phosphate (lysophosphatidic acid or LPA). Third, the enzyme 1-acyl-sn-glycerol-3-phosphate acyltransferase converts LPA into phosphatidic acid (PA or 1,2-diacyl-sn-glycerol 3-phosphate) by esterifying an acyl-group to the sn-2 position of the glycerol backbone. PA is then transferred to the inner mitochondrial membrane to continue cardiolipin synthesis. Fourth, magnesium-dependent phosphatidate cytidylyltransferase catalyzes the conversion of PA into CDP-diacylglycerol. Fifth, CDP-diacylglycerol--glycerol-3-phosphate 3-phosphatidyltransferase synthesizes phosphatidylglycerophosphate (PGP). Sixth, phosphatidylglycerophosphatase and protein-tyrosine phosphatase dephosphorylates PGP to form phosphatidylglycerol (PG). Last, cardiolipin synthase catalyzes the synthesis of cardiolipin by transferring a phosphatidyl group from a second CDP-diacylglycerol to PG. It requires a divalent metal cation cofactor.

Reactions among these elements:
1. Dihydroxyacetone phosphate + NADH => Glycerol 3-phosphate + NAD; catalyst: Glycerol-3-phosphate dehydrogenase [NAD(+)], cytoplasmic (GPD1)
2. Anteisotridecanoyl-CoA + Glycerol 3-phosphate => Coenzyme A + LysoPA(a-13:0/0:0); catalyst: Glycerol-3-phosphate acyltransferase
3. LysoPA(a-13:0/0:0) + Anteisopentadecanoyl-CoA => PA(a-13:0/a-15:0) + Coenzyme A; catalyst: 1-Acyl-sn-glycerol-3-phosphate acyltransferase epsilon
4. Cytidine triphosphate + PA(a-13:0/a-15:0) => Pyrophosphate + CDP-DG(a-13:0/a-15:0); catalyst: Phosphatidate cytidylyltransferase 2
5. CDP-DG(a-13:0/a-15:0) + Glycerol 3-phosphate => PGP(a-13:0/a-15:0) + Cytidine monophosphate; catalyst: CDP-diacylglycerol--glycerol-3-phosphate 3-phosphatidyltransferase, mitochondrial

Proteins:
Glycerol-3-phosphate dehydrogenase [NAD(+)], cytoplasmic (GPD1, Q5EA88); Glycerol-3-phosphate dehydrogenase [NAD(+)], cytoplasmic (GPD1, Q2HJE6); Phosphatidate cytidylyltransferase 2 (CDS2, A0JNC1); CDP-diacylglycerol--glycerol-3-phosphate 3-phosphatidyltransferase, mitochondrial (PGS1, Q2KJ28); Glycerol-3-phosphate acyltransferase; 1-Acyl-sn-glycerol-3-phosphate acyltransferase epsilon; Phosphatidylglycerophosphatase and protein-tyrosine phosphatase 1; Cardiolipin synthase

Genes in the diagram:
GPAM, AGPAT4, PTPMT1, CRLS1

Metabolites:
Anteisopentadecanoyl-CoA; Anteisotridecanoyl-CoA; CDP-DG(a-13:0/a-15:0); Coenzyme A; Cytidine monophosphate; Cytidine triphosphate; Dihydroxyacetone phosphate; Glycerol 3-phosphate; Hydrogen Ion; LysoPA(a-13:0/0:0); NAD; NADH; PA(a-13:0/a-15:0); PG(16:0/16:0); PGP(a-13:0/a-15:0); Phosphate; Pyrophosphate; Water

References:
PMID 16305752, PMID 16276094, PMID 19393038